One subsystem of Path2Models BMID000000142132, a genome-scale metabolic model of Escherichia coli O78:H11 (strain H10407 / ETEC): 31 reactions and 29 genes.
The model assigns no subsystems; reactions are grouped by the KEGG pathway of their KEGG reaction, so a group may be only a fragment of its pathway. Arrows are two-way because the pipeline did not curate directions.

1. alpha-D-Glucose 1-phosphate 1,6-phosphomutase, EC 5.4.2.10, 5.4.2.2, 5.4.2.5, 5.4.2.6, 5.4.2.8
   alpha-D-glucose 6-phosphate(2-) ⇌ alpha-D-glucose 1-phosphate(2-)  (intracellular)
   Genes: ETEC_0705
   KEGG R00959

2. UTP:alpha-D-glucose-1-phosphate uridylyltransferase, EC 2.7.7.9
   H(+) + diphosphate(3-) + UDP-D-glucose(2-) ⇌ H(+) + UTP (3-) + alpha-D-glucose 1-phosphate(2-)  (intracellular)
   Genes: ETEC_1340 or ETEC_2185
   KEGG R00289

3. UDP-glucose:alpha-D-galactose-1-phosphate uridylyltransferase, EC 2.7.7.12
   alpha-D-galactose 1-phosphate(2-) + UDP-D-glucose(2-) ⇌ alpha-D-glucose 1-phosphate(2-) + UDP-alpha-D-galactose  (intracellular)
   Genes: ETEC_0762
   KEGG R00955

4. UDP-glucose 4-epimerase, EC 5.1.3.2
   UDP-D-glucose(2-) ⇌ UDP-alpha-D-galactose  (intracellular)
   Genes: ETEC_0763
   KEGG R00291

5. UTP:alpha-D-galactose-1-phosphate uridylyltransferase, EC 2.7.7.10
   H(+) + diphosphate(3-) + UDP-alpha-D-galactose ⇌ H(+) + UTP (3-) + alpha-D-galactose 1-phosphate(2-)  (intracellular)
   Genes: ETEC_0762
   KEGG R00502

6. ATP:D-galactose 1-phosphotransferase, EC 2.7.1.6
   H(+) + alpha-D-galactose 1-phosphate(2-) + ADP ⇌ ATP + D-galactopyranose  (intracellular)
   Genes: ETEC_0761
   KEGG R01092

7. R03634, EC 3.2.1.22
   raffinose + D-galactopyranose ⇌ stachyose + H2O  (intracellular)
   Genes: ETEC_4427
   KEGG R03634, R06152

8. R05549, EC 3.2.1.22
   melibiose + D-galactopyranose ⇌ manninotriose + H2O  (intracellular)
   Genes: ETEC_4427
   KEGG R05549, R06096

9. Raffinose galactohydrolase, EC 3.2.1.22
   H2O + raffinose ⇌ sucrose + D-galactopyranose  (intracellular)
   Genes: ETEC_4427
   KEGG R01103, R06070

10. Galactosylglycerol galactohydrolase, EC 3.2.1.22
   H2O + 3-beta-D-galactosyl-sn-glycerol ⇌ alditol + D-galactopyranose  (intracellular)
   Genes: ETEC_4427
   KEGG R01104

11. Epimelibiose galactohydrolase, EC 3.2.1.22
   H2O + Epimelibiose ⇌ D-mannopyranose + D-galactopyranose  (intracellular)
   Genes: ETEC_4427
   KEGG R01329, R06142

12. Melibiitol galactohydrolase, EC 3.2.1.22
   H2O + 1-O-β-D-glucopyranosyl-D-mannitol ⇌ D-glucitol + D-galactopyranose  (intracellular)
   Genes: ETEC_4427
   KEGG R02926

13. 3-O-alpha-D-Galactosyl-1D-myo-inositol galactohydrolase, EC 3.2.1.22
   H2O + alpha-D-galactosyl-(1->3)-1D-myo-inositol ⇌ myo-inositol + D-galactopyranose  (intracellular)
   Genes: ETEC_4427
   KEGG R01194, R06093

14. Lactose galactohydrolase, EC 3.2.1.108, 3.2.1.23
   H2O + lactose ⇌ D-galactopyranose + alpha-D-glucose  (intracellular)
   Genes: ETEC_0400 or ETEC_3346 or ETEC_3347
   KEGG R01678, R06098

15. ATP:alpha-D-glucose 6-phosphotransferase, EC 2.7.1.1, 2.7.1.2
   H(+) + alpha-D-glucose 6-phosphate(2-) + ADP ⇌ ATP + alpha-D-glucose  (intracellular)
   Genes: ETEC_2507
   KEGG R01786

16. alpha-D-Glucose 6-phosphate phosphohydrolase, EC 3.1.3.9
   H2O + alpha-D-glucose 6-phosphate(2-) ⇌ phosphate + alpha-D-glucose  (intracellular)
   Genes: ETEC_2507
   KEGG R01788

17. Galactan galactohydrolase, EC 3.2.1.23
   H2O + galactan ⇌ galactan + D-galactopyranose  (intracellular)
   Genes: ETEC_0400
   KEGG R01105, R06202

18. melibiose galactohydrolase, EC 3.2.1.20, 3.2.1.22
   melibiose + H2O ⇌ D-glucopyranose + D-galactopyranose  (intracellular)
   Genes: ETEC_4427
   KEGG R01101, R06091

19. sucrose glucohydrolase, EC 3.2.1.10, 3.2.1.20, 3.2.1.26, 3.2.1.48
   sucrose + H2O ⇌ beta-D-fructofuranose + D-glucopyranose  (intracellular)
   Genes: ETEC_0456 or ETEC_4147
   KEGG R00801, R06087

20. UTP:D-Tagatose 6-phosphate 1-phosphotransferase, EC 2.7.1.11
   2 H(+) + D-tagatose 1,6-bisphosphate + UDP ⇌ UTP (3-) + D-tagatofuranose 6-phosphate(2-)  (intracellular)
   Genes: ETEC_1755 or ETEC_4185
   KEGG R03238

21. ATP:D-tagatose-6-phosphate 1-phosphotransferase, EC 2.7.1.11, 2.7.1.144, 2.7.1.145, 2.7.1.56
   H(+) + D-tagatose 1,6-bisphosphate + ADP ⇌ ATP + D-tagatofuranose 6-phosphate(2-)  (intracellular)
   Genes: ETEC_1755 or ETEC_4185
   KEGG R03236

22. CTP:D-Tagatose 6-phosphate 1-phosphotransferase, EC 2.7.1.11
   2 H(+) + D-tagatose 1,6-bisphosphate + CDP ⇌ CTP(3-) + D-tagatofuranose 6-phosphate(2-)  (intracellular)
   Genes: ETEC_1755 or ETEC_4185
   KEGG R03237

23. ITP:D-Tagatose 6-phosphate 1-phosphotransferase, EC 2.7.1.11
   2 H(+) + D-tagatose 1,6-bisphosphate + IDP ⇌ ITP(3-) + D-tagatofuranose 6-phosphate(2-)  (intracellular)
   Genes: ETEC_1755 or ETEC_4185
   KEGG R03239

24. R08365, EC 3.5.99.-, 5.3.1.-
   H(+) + H2O + D-galactosamine 6-phosphate ⇌ H(+) + NH4(+) + D-tagatofuranose 6-phosphate(2-)  (intracellular)
   Genes: ETEC_3408
   KEGG R08365

25. D-tagatose 1,6-bisphosphate D-glyceraldehyde-3-phosphate-lyase (glycerone-phosphate-forming), EC 4.1.2.40
   D-tagatose 1,6-bisphosphate ⇌ D-glyceraldehyde 3-phosphate + glycerone phosphate  (intracellular)
   Genes: ETEC_3398 or ETEC_3404
   KEGG R01069

26. 2-dehydro-3-deoxy-D-galactonate-6-phosphate D-glyceraldehyde-3-phosphate-lyase (pyruvate-forming), EC 4.1.2.21
   pyruvate + D-glyceraldehyde 3-phosphate ⇌ 6-phosphonato-2-dehydro-3-deoxy-D-galactate(3-)  (intracellular)
   Genes: ETEC_3983
   KEGG R01064

27. ATP:2-dehydro-3-deoxy-galactonokinase, EC 2.7.1.58
   H(+) + ADP + 6-phosphonato-2-dehydro-3-deoxy-D-galactate(3-) ⇌ 2-dehydro-3-deoxy-D-galactonate + ATP  (intracellular)
   Genes: ETEC_3984
   KEGG R03387

28. D-Galactonate hydro-lyase, EC 4.2.1.6
   D-galactonate ⇌ 2-dehydro-3-deoxy-D-galactonate + H2O  (intracellular)
   Genes: ETEC_3982
   KEGG R03033

29. Protein-N(pai)-phosphohistidine:N-Acetyl-D-galactosamine N(pai)-phosphotransferase, EC 2.7.1.69
   2 H(+) + Protein histidine + N-acetyl-D-galactosamine 6-phosphate ⇌ N-acetyl-D-galactosamine + Protein N(pi)-phospho-L-histidine  (intracellular)
   Genes: ETEC_3399 or ETEC_3400 or ETEC_3401 or ETEC_3401A
   KEGG R08366

30. Protein-N(pai)-phosphohistidine:D-Galactosamine N(pai)-phosphotransferase, EC 2.7.1.69
   2 H(+) + D-galactosamine 6-phosphate + Protein histidine ⇌ Protein N(pi)-phospho-L-histidine + D-Chondrosamine  (intracellular)
   Genes: ETEC_3401A or ETEC_3405 or ETEC_3406 or ETEC_3407
   KEGG R08367

31. N-acetyl-D-galactosamine 6-phosphate amidohydrolase, EC 3.5.1.25
   H2O + N-acetyl-D-galactosamine 6-phosphate ⇌ acetate + D-galactosamine 6-phosphate  (intracellular)
   Genes: ETEC_3402
   KEGG R05168

Genes: ETEC_0705, ETEC_2507, ETEC_1340, ETEC_2185, ETEC_4427, ETEC_1755, ETEC_4185, ETEC_3398, ETEC_3404, ETEC_3983, ETEC_0456, ETEC_4147, ETEC_0400, ETEC_3346, ETEC_3347, ETEC_0763, ETEC_0762, ETEC_0761, ETEC_3984, ETEC_3982, ETEC_3399, ETEC_3400, ETEC_3401, ETEC_3401A, ETEC_3402, ETEC_3408, ETEC_3405, ETEC_3406, ETEC_3407

Subsystem: Galactose metabolism